Peroxisome - Streptococcus thermophilus S9
KEGG pathway sths04146
Organism: Streptococcus thermophilus S9 (Prokaryotes > Bacteria > Bacilli > Streptococcus)
Projected from a reference pathway through KEGG orthologs, so not all of it need apply to this organism.
Class: Cellular Processes > Transport and catabolism

Peroxisomes are essential organelles that play a key role in redox signalling and lipid homeostasis. They contribute to many crucial metabolic processes such as fatty acid oxidation, biosynthesis of ether lipids and free radical detoxification. The biogenesis of peroxisomes starts with the early peroxins PEX3, PEX16 and PEX19 and proceeds via several steps. The import of membrane proteins into peroxisomes needs PEX19 for recognition, targeting and insertion via docking at PEX3. Matrix proteins in the cytosol are recognized by peroxisomal targeting signals (PTS) and transported to the docking complex at the peroxisomal membrane. Peroxisomes' deficiencies lead to severe and often fatal inherited peroxisomal disorders (PD). PDs are usually classified in two groups. The first group is disorders of peroxisome biogenesis which include Zellweger syndrome, and the second group is single peroxisomal enzyme deficiencies.

Genes:
* AVT04_02135: mevalonate kinase [K00869; EC 2.7.1.36]
* AVT04_08530: isocitrate dehydrogenase [K00031; EC 1.1.1.42]
* AVT04_01330: superoxide dismutase [K04564; EC 1.15.1.1]
